One subsystem of TparvaMuguga (maureencarey/paradigm), a genome-scale metabolic model of an organism or community that the file does not name: 48 reactions and 7 genes.
The model file names no subsystems; reactions are grouped by the subsystem or pathway that their identifiers have in BiGG, VMH, KEGG or MetaCyc, so a group may be only a fragment of its pathway.

1. CAATPS
   ATP [cytosol] + 2 Calcium [cytosol] + H2O [cytosol] → ADP [cytosol] + 2 Calcium [extracellular space] + H+ [extracellular space] + Phosphate [cytosol]
   Genes: TP03_0375-t26_1-p1

2. Aminophospholipid translocase (pe1801829Z12Z), extracellular
   ATP [cytosol] + H2O [cytosol] + Phosphatidylethanolamine (18:0/18:2(9Z,12Z)) [cytosol] → ADP [cytosol] + H+ [cytosol] + Phosphatidylethanolamine (18:0/18:2(9Z,12Z)) [extracellular space] + Phosphate [cytosol]
   Genes: TP03_0479-t26_1-p1

3. Aminophospholipid translocase (pe18111Z1829Z12Z), extracellular
   ATP [cytosol] + H2O [cytosol] + Phosphatidylethanolamine (18:1(11Z)/18:2(9Z,12Z)) [cytosol] → ADP [cytosol] + H+ [cytosol] + Phosphatidylethanolamine (18:1(11Z)/18:2(9Z,12Z)) [extracellular space] + Phosphate [cytosol]
   Genes: TP03_0479-t26_1-p1

4. Aminophospholipid translocase (pe18111Z1835Z9Z12Z), extracellular
   ATP [cytosol] + H2O [cytosol] + Phosphatidylethanolamine (18:1(11Z)/18:3(5Z,9Z,12Z)) [cytosol] → ADP [cytosol] + H+ [cytosol] + Phosphatidylethanolamine (18:1(11Z)/18:3(5Z,9Z,12Z)) [extracellular space] + Phosphate [cytosol]
   Genes: TP03_0479-t26_1-p1

5. Aminophospholipid translocase (pe1819Z1819Z), extracellular
   ATP [cytosol] + H2O [cytosol] + Phosphatidylethanolamine (18:1(9Z)/18:1(9Z)) [cytosol] → ADP [cytosol] + H+ [cytosol] + Phosphatidylethanolamine (18:1(9Z)/18:1(9Z)) [extracellular space] + Phosphate [cytosol]
   Genes: TP03_0479-t26_1-p1

6. Aminophospholipid translocase (pe1819Z1845Z9Z12Z15Z), extracellular
   ATP [cytosol] + H2O [cytosol] + Phosphatidylethanolamine (18:1(9Z)/18:4(5Z,9Z,12Z,15Z)) [cytosol] → ADP [cytosol] + H+ [cytosol] + Phosphatidylethanolamine (18:1(9Z)/18:4(5Z,9Z,12Z,15Z)) [extracellular space] + Phosphate [cytosol]
   Genes: TP03_0479-t26_1-p1

7. Aminophospholipid translocase (pgp18111Z160), extracellular
   ATP [cytosol] + H2O [cytosol] + Phosphatidylglycerophosphate (1-(11Z)-octadecenoyl,2-hexadecanoyl, 18:1(11Z)/16:0) [cytosol] → ADP [cytosol] + H+ [cytosol] + Phosphatidylglycerophosphate (1-(11Z)-octadecenoyl,2-hexadecanoyl, 18:1(11Z)/16:0) [extracellular space] + Phosphate [cytosol]
   Genes: TP03_0479-t26_1-p1

8. D fructose transport in via proton symport
   D-Fructose [extracellular space] + H+ [extracellular space] → D-Fructose [cytosol] + H+ [cytosol]
   Genes: TP01_1069-t26_1-p1 or TP03_0064-t26_1-p1

9. Aminophospholipid translocase (pail1819Z160), extracellular
   ATP [cytosol] + H2O [cytosol] + 1-Phosphatidyl-D-myo-inositol (1-(9Z)-octadecenoyl,2-hexadecanoyl, 18:1(9Z)/16:0) [cytosol] → ADP [cytosol] + H+ [cytosol] + 1-Phosphatidyl-D-myo-inositol (1-(9Z)-octadecenoyl,2-hexadecanoyl, 18:1(9Z)/16:0) [extracellular space] + Phosphate [cytosol]
   Genes: TP03_0479-t26_1-p1

10. Aminophospholipid translocase (pe1801819Z), extracellular
   ATP [cytosol] + H2O [cytosol] + Phosphatidylethanolamine (18:0/18:1(9Z)) [cytosol] → ADP [cytosol] + H+ [cytosol] + Phosphatidylethanolamine (18:0/18:1(9Z)) [extracellular space] + Phosphate [cytosol]
   Genes: TP03_0479-t26_1-p1

11. Aminophospholipid translocase (pe1819Z1829Z12Z), extracellular
   ATP [cytosol] + H2O [cytosol] + Phosphatidylethanolamine (18:1(9Z)/18:2(9Z,12Z)) [cytosol] → ADP [cytosol] + H+ [cytosol] + Phosphatidylethanolamine (18:1(9Z)/18:2(9Z,12Z)) [extracellular space] + Phosphate [cytosol]
   Genes: TP03_0479-t26_1-p1

12. Aminophospholipid translocase (pg18111Z160), extracellular
   ATP [cytosol] + H2O [cytosol] + Phosphatidylglycerol (1-(11Z)-octadecenoyl,2-hexadecanoyl, 18:1(11Z)/16:0) [cytosol] → ADP [cytosol] + H+ [cytosol] + Phosphatidylglycerol (1-(11Z)-octadecenoyl,2-hexadecanoyl, 18:1(11Z)/16:0) [extracellular space] + Phosphate [cytosol]
   Genes: TP03_0479-t26_1-p1

13. Aminophospholipid translocase (pg1819Z160), extracellular
   ATP [cytosol] + H2O [cytosol] + Phosphatidylglycerol (1-(9Z)-octadecenoyl,2-hexadecanoyl, 18:1(9Z)/16:0) [cytosol] → ADP [cytosol] + H+ [cytosol] + Phosphatidylglycerol (1-(9Z)-octadecenoyl,2-hexadecanoyl, 18:1(9Z)/16:0) [extracellular space] + Phosphate [cytosol]
   Genes: TP03_0479-t26_1-p1

14. Aminophospholipid translocase (pgp1819Z160), extracellular
   ATP [cytosol] + H2O [cytosol] + Phosphatidylglycerophosphate (1-(9Z)-octadecenoyl,2-hexadecanoyl, 18:1(9Z)/16:0) [cytosol] → ADP [cytosol] + H+ [cytosol] + Phosphatidylglycerophosphate (1-(9Z)-octadecenoyl,2-hexadecanoyl, 18:1(9Z)/16:0) [extracellular space] + Phosphate [cytosol]
   Genes: TP03_0479-t26_1-p1

15. Acetate reversible transport via proton symport
   Acetate [extracellular space] + H+ [extracellular space] → Acetate [cytosol] + H+ [cytosol]
   Genes: TP03_0409-t26_1-p1

16. Glucose transport  uniport
   D-Glucose [extracellular space] → D-Glucose [cytosol]
   Genes: TP01_1069-t26_1-p1 or TP03_0064-t26_1-p1

17. D mannose transport in via proton symport
   H+ [extracellular space] + D-Mannose [extracellular space] → H+ [cytosol] + D-Mannose [cytosol]
   Genes: TP01_1069-t26_1-p1 or TP03_0064-t26_1-p1

18. Phosphate reversible transport via symport
   H+ [extracellular space] + Phosphate [extracellular space] → H+ [cytosol] + Phosphate [cytosol]
   Genes: TP02_0500-t26_1-p1

19. Ferrous iron uptake (GTP-dependent), plasma membrane
   Fe2+ [extracellular space] + GTP [cytosol] + H2O [cytosol] → Fe2+ [cytosol] + GDP [cytosol] + H+ [cytosol] + Phosphate [cytosol]
   Genes: TP03_0502-t26_1-p1

20. Aminophospholipid translocase (pe1801835Z9Z12Z), extracellular
   ATP [cytosol] + H2O [cytosol] + Phosphatidylethanolamine (18:0/18:3(5Z,9Z,12Z)) [cytosol] → ADP [cytosol] + H+ [cytosol] + Phosphatidylethanolamine (18:0/18:3(5Z,9Z,12Z)) [extracellular space] + Phosphate [cytosol]
   Genes: TP03_0479-t26_1-p1

21. Aminophospholipid translocase (pe1801845Z9Z12Z15Z), extracellular
   ATP [cytosol] + H2O [cytosol] + Phosphatidylethanolamine (18:0/18:4(5Z,9Z,12Z,15Z)) [cytosol] → ADP [cytosol] + H+ [cytosol] + Phosphatidylethanolamine (18:0/18:4(5Z,9Z,12Z,15Z)) [extracellular space] + Phosphate [cytosol]
   Genes: TP03_0479-t26_1-p1

22. Aminophospholipid translocase (pe18111Z1819Z), extracellular
   ATP [cytosol] + H2O [cytosol] + Phosphatidylethanolamine (18:1(11Z)/18:1(9Z)) [cytosol] → ADP [cytosol] + H+ [cytosol] + Phosphatidylethanolamine (18:1(11Z)/18:1(9Z)) [extracellular space] + Phosphate [cytosol]
   Genes: TP03_0479-t26_1-p1

23. Aminophospholipid translocase (pe18111Z1845Z9Z12Z15Z), extracellular
   ATP [cytosol] + H2O [cytosol] + Phosphatidylethanolamine (18:1(11Z)/18:4(5Z,9Z,12Z,15Z)) [cytosol] → ADP [cytosol] + H+ [cytosol] + Phosphatidylethanolamine (18:1(11Z)/18:4(5Z,9Z,12Z,15Z)) [extracellular space] + Phosphate [cytosol]
   Genes: TP03_0479-t26_1-p1

24. Aminophospholipid translocase (pe1829Z12Z1835Z9Z12Z), extracellular
   ATP [cytosol] + H2O [cytosol] + Phosphatidylethanolamine (18:2(9Z,12Z)/18:3(5Z,9Z,12Z)) [cytosol] → ADP [cytosol] + H+ [cytosol] + Phosphatidylethanolamine (18:2(9Z,12Z)/18:3(5Z,9Z,12Z)) [extracellular space] + Phosphate [cytosol]
   Genes: TP03_0479-t26_1-p1

25. Aminophospholipid translocase (pail18111Z160), extracellular
   ATP [cytosol] + H2O [cytosol] + 1-Phosphatidyl-D-myo-inositol (1-(11Z)-octadecenoyl,2-hexadecanoyl, 18:1(11Z)/16:0) [cytosol] → ADP [cytosol] + H+ [cytosol] + 1-Phosphatidyl-D-myo-inositol (1-(11Z)-octadecenoyl,2-hexadecanoyl, 18:1(11Z)/16:0) [extracellular space] + Phosphate [cytosol]
   Genes: TP03_0479-t26_1-p1

26. Aminophospholipid translocase (pe1819Z1835Z9Z12Z), extracellular
   ATP [cytosol] + H2O [cytosol] + Phosphatidylethanolamine (18:1(9Z)/18:3(5Z,9Z,12Z)) [cytosol] → ADP [cytosol] + H+ [cytosol] + Phosphatidylethanolamine (18:1(9Z)/18:3(5Z,9Z,12Z)) [extracellular space] + Phosphate [cytosol]
   Genes: TP03_0479-t26_1-p1

27. Phosphate transport in/out via Na+ symporter
   1.5 Sodium [extracellular space] + Phosphate [extracellular space] → 1.5 Sodium [cytosol] + Phosphate [cytosol]

28. Alpha ketoglutaratemalate transporter
   2-Oxoglutarate [cytosol] + L-Malate [extracellular space] → 2-Oxoglutarate [extracellular space] + L-Malate [cytosol]

29. Ca ATPase
   ATP [cytosol] + Calcium [cytosol] + H2O [cytosol] → ADP [cytosol] + Calcium [extracellular space] + H+ [extracellular space] + Phosphate [cytosol]

30. ATP-binding Cassette (ABC) TCDB:3.A.1.208.15
   ATP [cytosol] + Reduced glutathione [cytosol] + H2O [cytosol] → ADP [cytosol] + Reduced glutathione [extracellular space] + H+ [cytosol] + Phosphate [cytosol]

31. ATPase  cytosolic, EC 3.6.4.11, 3.6.3.27, 3.6.4.2, 3.6.3.15, 3.6.4.4, 3.6.3.12, 3.6.3.20, 3.6.4.9, 3.6.3.25, 3.6.3.28, 3.6.3.22, 3.6.3.5, 3.6.3.37, 3.6.3.50, 3.6.3.51, 3.6.3.6, 3.6.3.7, 3.6.4.12, 3.6.3.46, 3.6.4.3, 3.6.4.6, 3.6.3.1, 3.6.3.9, 3.6.3.19, 3.6.3.39, 3.6.3.54, 3.6.4.10, 3.6.1.3, 3.6.4.8, 3.6.3.38, 3.6.3.26, 3.6.3.3, 3.6.3.2, 3.6.3.23, 3.6.3.21, 3.6.3.29, 3.6.3.42, 3.6.3.17, 3.6.3.40, 3.6.3.32, 3.6.3.43, 3.6.3.47, 3.6.3.30, 3.6.3.31, 3.6.3.44, 3.6.3.4, 3.6.1.8, 3.6.3.48, 3.6.3.53, 3.6.4.1, 3.6.3.8, 3.6.4.5, 3.6.3.18, 3.6.3.24, 3.6.1.5, 3.6.3.36, 3.6.3.14, 3.6.3.34, 3.6.3.41, 3.6.3.35, 3.6.4.7, 3.6.3.33, 3.6.3.52, 3.6.4.13, 3.6.3.10, 3.6.3.11, 3.6.3.16, 3.6.1.15, 3.6.3.49
   ATP [cytosol] + H2O [cytosol] → ADP [cytosol] + H+ [extracellular space] + Phosphate [cytosol]

32. Heme Transport by ABCg2
   ATP [cytosol] + H2O [cytosol] + Protoheme C34H30FeN4O4 [cytosol] → ADP [cytosol] + H+ [cytosol] + Protoheme C34H30FeN4O4 [extracellular space] + Phosphate [cytosol]

33. D-glucose transport in via proton symport
   D-Glucose [extracellular space] + H+ [extracellular space] → D-Glucose [cytosol] + H+ [cytosol]

34. Uptake of Hexadecanoate by the enterocytes, EC 6.2.1.3
   ATP [cytosol] + Coenzyme A [cytosol] + Hexadecanoate (n-C16:0) [extracellular space] → AMP [cytosol] + Palmitoyl-CoA (n-C16:0CoA) [cytosol] + Diphosphate [cytosol]

35. D-galactose transport  via proton symport
   D-Galactose [extracellular space] + 2 H+ [extracellular space] → D-Galactose [cytosol] + 2 H+ [cytosol]

36. Uptake of uptake of Hexadecanoate by the enterocytes by the enterocytes
   ATP [cytosol] + Coenzyme A [cytosol] + Tetradecanoate (n-C14:0) [extracellular space] → AMP [cytosol] + Diphosphate [cytosol] + Tetradecanoyl-CoA (n-C14:0CoA) [cytosol]

37. D-glucose transport in via proton symport
   D-Glucose [extracellular space] + 2 H+ [extracellular space] → D-Glucose [cytosol] + 2 H+ [cytosol]

38. Phosphate transport in/out via two Na+ symporter
   2 Sodium [extracellular space] + Phosphate [extracellular space] → 2 Sodium [cytosol] + Phosphate [cytosol]

39. Octadecenoate  n C181  transport in via uniport
   Octadecenoate (n-C18:1) [extracellular space] ⇌ Octadecenoate (n-C18:1) [cytosol]

40. Oxidized glutathione irreversible uniport
   Oxidized glutathione [extracellular space] → Oxidized glutathione [cytosol]

41. Amino Acid-Polyamine-Organocation (APC) TCDB:2.A.3.8.15
   L-Arginine [extracellular space] + L-Cysteine [cytosol] → L-Arginine [cytosol] + L-Cysteine [extracellular space]

42. ARGtiDF
   L-Arginine [extracellular space] → L-Arginine [cytosol]

43. Amino Acid-Polyamine-Organocation (APC) TCDB:2.A.3.8.15
   L-Cysteine [cytosol] + L-Histidine [extracellular space] → L-Cysteine [extracellular space] + L-Histidine [cytosol]

44. PAP reversible uniport
   Adenosine 3',5'-bisphosphate [extracellular space] ⇌ Adenosine 3',5'-bisphosphate [cytosol]

45. Citrate reversible transport via symport
   Citrate [extracellular space] + H+ [extracellular space] ⇌ Citrate [cytosol] + H+ [cytosol]

46. S adenosyl L methionine transport in via proton symport
   S-Adenosyl-L-methionine [extracellular space] + H+ [extracellular space] → S-Adenosyl-L-methionine [cytosol] + H+ [cytosol]

47. Bile Acid Transport by ABCa8
   ATP [cytosol] + H2O [cytosol] + Taurocholic acid [extracellular space] → ADP [cytosol] + H+ [cytosol] + Phosphate [cytosol] + Taurocholic acid [cytosol]

48. ABC bile acid transporter
   ATP [cytosol] + H2O [cytosol] + Taurocholic acid [cytosol] → ADP [cytosol] + H+ [cytosol] + Phosphate [cytosol] + Taurocholic acid [extracellular space]

Genes: TP03_0375-t26_1-p1, TP03_0479-t26_1-p1, TP01_1069-t26_1-p1, TP03_0064-t26_1-p1, TP03_0409-t26_1-p1, TP02_0500-t26_1-p1, TP03_0502-t26_1-p1

Subsystem: Transport, extracellular